Purine metabolism in an organism or community that the file does not name
Subsystem of model_pulcherrima_curado (saranicolesousa/S4WC), a genome-scale metabolic model of an organism or community that the file does not name. It holds 57 reactions and 37 genes.
The model file names no subsystems; reactions are grouped by the subsystem or pathway that their identifiers have in BiGG, VMH, KEGG or MetaCyc, so a group may be only a fragment of its pathway.

1. 5-phosphoribosylamine:diphosphate phospho-D-ribosyltransferase (glutamate-amidating) (2.4.2.14)
   L-glutamine zwitterion + water + 5-O-phosphonato-alpha-D-ribofuranosyl diphosphate(5-) → L-glutamate + diphosphate(3-) + 5-phospho-beta-D-ribosylaminium(1-)  (cytosol)
   Genes: QBM89806.1

2. ATP:sulfate adenylyltransferase (2.7.7.4)
   ATP(4-) + H+ + sulfate ⇌ 5'-adenylyl sulfate(2-) + diphosphate(3-)  (cytosol)
   Genes: QBM85748.1

3. ATP:adenylylsulfate 3'-phosphotransferase (2.7.1.25)
   5'-adenylyl sulfate(2-) + ATP(4-) → ADP(3-) + H+ + 3'-phosphonato-5'-adenylyl sulfate(4-)  (cytosol)
   Genes: QBM89734.1

4. 2'-Deoxyadenosine 5'-diphosphate:oxidized-thioredoxin 2'-oxidoreductase (1.17.4.1)
   ADP(3-) + reduced thioredoxin → dADP(3-) + water + oxidized thioredoxin  (cytosol)
   Genes: QBM85920.1

5. dATP:pyruvate 2-O-phosphotransferase (2.7.1.40)
   dADP(3-) + H+ + phosphonatoenolpyruvate → dATP(4-) + pyruvate  (cytosol)
   Genes: QBM89922.1

6. ATP:dADP phosphotransferase (2.7.4.6)
   ATP(4-) + dADP(3-) ⇌ ADP(3-) + dATP(4-)  (cytosol)
   Genes: QBM88221.1

7. ATP:adenosine 5'-phosphotransferase (2.7.1.20|2.7.1.74)
   adenosine + ATP(4-) ⇌ ADP(3-) + AMP(2-) + H+  (cytosol)
   Genes: QBM89970.1

8. ATP:ADP phosphotransferase (2.7.4.6)
   ADP(3-) [cytosol] + ATP(4-) [mitochondrion] + H+ [mitochondrion] → ADP(3-) [mitochondrion] + ATP(4-) [cytosol] + H+ [mitochondrion]
   Genes: QBM88221.1

9. ATP:AMP phosphotransferase (2.7.4.3)
   AMP(2-) + ATP(4-) → 2 ADP(3-)  (cytosol)
   Genes: QBM90712.1

10. ATP:GDP phosphotransferase (2.7.4.6)
   ATP(4-) + GDP(3-) ⇌ ADP(3-) + GTP(4-)  (cytosol)
   Genes: QBM88221.1

11. ATP:dGDP phosphotransferase (2.7.4.6)
   ATP(4-) + dGDP(3-) ⇌ ADP(3-) + dGTP(4-)  (cytosol)
   Genes: QBM88221.1

12. ATP:IDP phosphotransferase (2.7.4.6)
   ATP(4-) + IDP(3-) ⇌ ADP(3-) + ITP(4-)  (cytosol)
   Genes: QBM88221.1

13. ADP phosphohydrolase (3.6.1.5)
   ADP(3-) + water → AMP(2-) + H+ + hydrogenphosphate  (cytosol)
   Genes: QBM90410.1

14. AMP aminohydrolase (3.5.4.6|3.5.4.17)
   AMP(2-) + H+ + water → ammonium + IMP(2-)  (cytosol)
   Genes: QBM88671.1

15. IMP:NAD+ oxidoreductase (1.1.1.205)
   water + IMP(2-) + NAD(1-) → H+ + NADH(2-) + 5'-xanthylate(2-)  (cytosol)
   Genes: QBM86305.1 or QBM85731.1 or QBM88207.1

16. xanthosine 5'-phosphate phosphohydrolase (3.1.3.5)
   water + 5'-xanthylate(2-) → hydrogenphosphate + xanthosine  (cytosol)
   Genes: QBM86893.1

17. Xanthosine-5'-phosphate:ammonia ligase (AMP-forming) (6.3.5.2)
   ATP(4-) + ammonium + 5'-xanthylate(2-) → AMP(2-) + GMP(2-) + 2 H+ + diphosphate(3-)  (cytosol)
   Genes: QBM90746.1

18. N6-(1.2-dicarboxyethyl)AMP AMP-lyase (fumarate-forming) (4.3.2.2)
   N(6)-(1,2-dicarboxylatoethyl)-AMP(4-) ⇌ AMP(2-) + fumarate(2-)  (cytosol)
   Genes: QBM85817.1

19. 1-(5'-Phosphoribosyl)-5-amino-4-(N-succinocarboxamide)-imidazole AMP-lyase (4.3.2.2)
   (S)-2-[5-Amino-1-(5-phospho-D-ribosyl)imidazole-4-carboxamido]succinate ⇌ 5-amino-1-(5-phospho-D-ribosyl)imidazole-4-carboxamide(2-) + fumarate(2-)  (cytosol)
   Genes: QBM85817.1

20. 10-Formyltetrahydrofolate:5'-phosphoribosyl-5-amino-4-imidazolecarboxamide formyltransferase (2.1.2.3)
   10-formyltetrahydrofolate(2-) + 5-amino-1-(5-phospho-D-ribosyl)imidazole-4-carboxamide(2-) ⇌ 5-formamido-1-(5-phospho-D-ribosyl)imidazole-4-carboxamide(2-) + (6S)-5,6,7,8-tetrahydrofolate  (cytosol)
   Genes: QBM86544.1

21. IMP 1,2-hydrolase (decyclizing) (2.1.2.3|3.5.4.10)
   5-formamido-1-(5-phospho-D-ribosyl)imidazole-4-carboxamide(2-) ⇌ water + IMP(2-)  (cytosol)
   Genes: QBM86544.1

22. inosine 5'-monophosphate phosphohydrolase (3.1.3.5), EC 3.1.3.99
   water + IMP(2-) → inosine + hydrogenphosphate  (cytosol)
   Genes: QBM87344.1

23. IMP:L-aspartate ligase (GDP-forming) (6.3.4.4)
   L-aspartate + GTP(4-) + IMP(2-) → N(6)-(1,2-dicarboxylatoethyl)-AMP(4-) + GDP(3-) + 2 H+ + hydrogenphosphate  (cytosol)
   Genes: QBM88551.1

24. 2'-Deoxyguanosine 5'-diphosphate:oxidized-thioredoxin 2'-oxidoreductase (1.17.4.1)
   GDP(3-) + reduced thioredoxin → dGDP(3-) + water + oxidized thioredoxin  (cytosol)
   Genes: QBM85920.1

25. dGTP:pyruvate 2-O-phosphotransferase (2.7.1.40)
   dGDP(3-) + H+ + phosphonatoenolpyruvate → dGTP(4-) + pyruvate  (cytosol)
   Genes: QBM89922.1

26. GDP phosphohydrolase (3.6.1.5|3.6.1.6|3.6.1.42)
   dGDP(3-) + water → dGMP(2-) + H+ + hydrogenphosphate  (cytosol)
   Genes: QBM87404.1

27. ATP:dGMP phosphotransferase (2.7.4.8|2.7.4.12)
   ATP(4-) + dGMP(2-) → ADP(3-) + dGDP(3-)  (cytosol)
   Genes: QBM87587.1

28. GTP:pyruvate 2-O-phosphotransferase (2.7.1.40)
   GDP(3-) + H+ + phosphonatoenolpyruvate → GTP(4-) + pyruvate  (cytosol)
   Genes: QBM89922.1

29. ATP:GMP phosphotransferase (2.7.4.8)
   ATP(4-) + GMP(2-) → ADP(3-) + GDP(3-)  (cytosol)
   Genes: QBM87587.1

30. Xanthosine-5'-phosphate:L-glutamine amido-ligase (AMP-forming) (6.3.5.2)
   ATP(4-) + L-glutamine zwitterion + water + 5'-xanthylate(2-) → AMP(2-) + L-glutamate + GMP(2-) + 2 H+ + diphosphate(3-)  (cytosol)
   Genes: QBM90746.1

31. ITP phosphohydrolase (3.6.1.5)
   water + ITP(4-) → H+ + IDP(3-) + hydrogenphosphate  (cytosol)
   Genes: QBM90410.1

32. ATP:dAMP phosphotransferase (2.7.4.3|2.7.4.11)
   ATP(4-) + dAMP(2-) → ADP(3-) + dADP(3-)  (cytosol)
   Genes: QBM90712.1

33. APS:ATP adenylyltransferase (2.7.7.53)
   5'-adenylyl sulfate(2-) + ATP(4-) → P(1),P(4)-bis(5'-adenosyl) tetraphosphate(4-) + sulfate  (cytosol)
   Genes: QBM90227.1 or QBM89458.1

34. ADP:ATP adenylyltransferase (2.7.7.53)
   P(1),P(4)-bis(5'-adenosyl) tetraphosphate(4-) + hydrogenphosphate → ADP(3-) + ATP(4-) + H+  (cytosol)
   Genes: QBM90227.1 or QBM89458.1

35. 1-(5-phospho-D-ribosyl)-5-amino-4-imidazolecarboxylate carboxy-lyase (4.1.1.21)
   5-amino-1-(5-phosphonato-D-ribosyl)imidazol-3-ium + ATP(4-) + carbon dioxide + water → 5-amino-1-(5-phosphonato-D-ribosyl)imidazolium-4-carboxylate(2-) + ADP(3-) + 2 H+ + hydrogenphosphate  (cytosol)
   Genes: QBM89099.1

36. phosphoribosylaminoimidazole carboxylase (4.1.1.21)
   5-amino-1-(5-phosphonato-D-ribosyl)imidazol-3-ium + carbon dioxide ⇌ 5-amino-1-(5-phosphonato-D-ribosyl)imidazolium-4-carboxylate(2-) + H+  (cytosol)
   Genes: QBM89099.1

37. 1-(5-Phosphoribosyl)-5-amino-4-carboxyimidazole:L-aspartate ligase (ADP-forming) (6.3.2.6)
   5-amino-1-(5-phosphonato-D-ribosyl)imidazolium-4-carboxylate(2-) + L-aspartate + ATP(4-) → (S)-2-[5-Amino-1-(5-phospho-D-ribosyl)imidazole-4-carboxamido]succinate + ADP(3-) + 2 H+ + hydrogenphosphate  (cytosol)
   Genes: QBM89735.1

38. ATP diphosphate-lyase (cyclizing; 3'.5'-cyclic-AMP-forming) (4.6.1.1)
   ATP(4-) → 3',5'-cyclic AMP(1-) + diphosphate(3-)  (cytosol)
   Genes: QBM90948.1

39. adenosine 3'.5'-phosphate 5'-nucleotidohydrolase (3.1.4.17|3.1.4.53)
   3',5'-cyclic AMP(1-) + water → AMP(2-) + H+  (cytosol)
   Genes: QBM87773.1

40. phosphoribosylformylglycinamidine cyclo-ligase (6.3.3.1)
   ATP(4-) + 2-formamido-N(1)-(5-phospho-D-ribosyl)acetamidine → ADP(3-) + 5-amino-1-(5-phosphonato-D-ribosyl)imidazol-3-ium + 2 H+ + hydrogenphosphate  (cytosol)
   Genes: QBM86884.1

41. 5-Phospho-D-ribosylamine:glycine ligase (ADP-forming) (6.3.4.13)
   ATP(4-) + glycine zwitterion + 5-phospho-beta-D-ribosylaminium(1-) → ADP(3-) + N(1)-(5-phospho-D-ribosyl)glycinamide(1-) + H+ + hydrogenphosphate  (cytosol)
   Genes: QBM86884.1

42. 10-formyltetrahydrofolate:5'-phosphoribosylglycinamide formyltransferase (2.1.2.2)
   10-formyltetrahydrofolate(2-) + N(1)-(5-phospho-D-ribosyl)glycinamide(1-) → N(2)-formyl-N(1)-(5-phospho-D-ribosyl)glycinamide(2-) + H+ + (6S)-5,6,7,8-tetrahydrofolate  (cytosol)
   Genes: QBM86958.1

43. 5'-Phosphoribosylformylglycinamide:L-glutamine amido-ligase (ADP-forming) (6.3.5.3)
   ATP(4-) + N(2)-formyl-N(1)-(5-phospho-D-ribosyl)glycinamide(2-) + L-glutamine zwitterion + water → ADP(3-) + 2-formamido-N(1)-(5-phospho-D-ribosyl)acetamidine + L-glutamate + hydrogenphosphate  (cytosol)
   Genes: QBM88021.1

44. P1.P4-bis(5'-adenosyl)-tetraphosphate nucleotidebisphosphohydrolase (3.6.1.41), EC 3.6.1.29
   P(1),P(4)-bis(5'-adenosyl) tetraphosphate(4-) + water → 2 ADP(3-) + 2 H+  (cytosol)
   Genes: QBM89242.1

45. Adenosine aminohydrolase (3.5.4.4)
   adenosine + water + H+ → inosine + ammonium  (cytosol)
   Genes: QBM90806.1

46. Deoxyadenosine:orthophosphate ribosyltransferase (2.4.2.1)
   2'-deoxyadenosine + hydrogenphosphate → 2-deoxy-alpha-D-ribose 1-phosphate(2-) + adenine  (cytosol)
   Genes: QBM86615.1

47. AMP:diphosphate phospho-D-ribosyltransferase (2.4.2.7|2.4.2.8)
   adenine + 5-O-phosphonato-alpha-D-ribofuranosyl diphosphate(5-) → AMP(2-) + diphosphate(3-)  (cytosol)
   Genes: QBM88871.1

48. guanosine:phosphate D-ribosyltransferase (2.4.2.1|2.4.2.15)
   guanosine + hydrogenphosphate → guanine + alpha-D-ribose 1-phosphate(2-)  (cytosol)
   Genes: QBM86615.1

49. GMP:diphosphate 5-phospho-D-ribosyltransferase (2.4.2.7|2.4.2.8|2.4.2.22)
   guanine + 5-O-phosphonato-alpha-D-ribofuranosyl diphosphate(5-) → GMP(2-) + diphosphate(3-)  (cytosol)
   Genes: QBM88871.1

50. Guanine aminohydrolase (3.5.4.3)
   guanine + water + H+ → ammonium + 9H-xanthine  (cytosol)
   Genes: QBM88386.1

51. Deoxyguanosine:orthophosphate ribosyltransferase (2.4.2.1|2.4.2.4)
   2'-deoxyguanosine + hydrogenphosphate → 2-deoxy-alpha-D-ribose 1-phosphate(2-) + guanine  (cytosol)
   Genes: QBM86615.1

52. (S)-allantoin amidohydrolase (3.5.2.5)
   allantoin + water → allantoate + H+  (cytosol)
   Genes: QBM86466.1

53. Allantoate amidinohydrolase (3.5.3.4)
   allantoate + water → (-)-ureidoglycolate + Urea  (cytosol)
   Genes: QBM90930.1

54. (S)-ureidoglycolate urea-lyase (glyoxylate-forming) (4.3.2.3)
   (-)-ureidoglycolate → glyoxylate + Urea  (cytosol)
   Genes: QBM90930.1

55. Deoxyadenosine aminohydrolase (3.5.4.4)
   2'-deoxyadenosine + water + H+ → 2'-deoxyinosine + ammonium  (cytosol)
   Genes: QBM90806.1

56. Deoxyinosine:orthophosphate ribosyltransferase (2.4.2.1|2.4.2.4)
   2'-deoxyinosine + hydrogenphosphate → hypoxanthine + 2-deoxy-alpha-D-ribose 1-phosphate(2-)  (cytosol)
   Genes: QBM86615.1

57. IMP:diphosphate phospho-D-ribosyltransferase (2.4.2.8)
   hypoxanthine + 5-O-phosphonato-alpha-D-ribofuranosyl diphosphate(5-) → IMP(2-) + diphosphate(3-)  (cytosol)
   Genes: QBM88871.1

Genes: QBM86305.1, QBM85731.1, QBM88207.1, QBM85920.1, QBM86958.1, QBM86544.1, QBM89806.1, QBM88871.1, QBM89970.1, QBM89734.1, QBM89922.1, QBM90712.1, QBM88221.1, QBM87587.1, QBM85748.1, QBM90227.1, QBM89458.1, QBM86893.1, QBM87344.1, QBM87773.1, QBM90806.1, QBM88671.1, QBM89242.1, QBM90410.1, QBM87404.1, QBM89099.1, QBM85817.1, QBM90948.1, QBM89735.1, QBM86884.1, QBM88551.1, QBM90746.1, QBM88021.1, QBM86615.1, QBM86466.1, QBM90930.1, QBM88386.1